A KEGG organism pathway
Organism: Winogradskyella sp. J14-2 (Prokaryotes > Bacteria > Bacteroidota > Winogradskyella)
The steps and any description are KEGG's general ones. This genome's genes are matched to them by orthology.

[Reactions]
Thiamin monophosphate => Thiamin diphosphate. ATP + Thiamin monophosphate <=> ADP + Thiamin diphosphate (R00617, EC 2.7.4.16). Catalysed by thiamine-monophosphate kinase: BWZ20_08460.
Glycine => Iminoglycine. Glycine + Oxygen <=> Iminoglycine + Hydrogen peroxide (R07463, EC 1.4.3.19). Catalysed by glycine oxidase: BWZ20_05595.
Thiamin monophosphate => Thiamine. Thiamin monophosphate + H2O <=> Thiamine + Orthophosphate (R02135, EC 3.1.3.100). Catalysed by ribosome biogenesis GTPase / thiamine phosphate phosphatase: BWZ20_11320.
Thiamin diphosphate => Thiamin monophosphate. Thiamin diphosphate + H2O <=> Thiamin monophosphate + Orthophosphate (R00615, EC 3.6.1.-). Catalysed by ribosome biogenesis GTPase / thiamine phosphate phosphatase: BWZ20_11320.
Thiamin diphosphate => Thiamin triphosphate. Thiamin diphosphate + ADP <=> Thiamin triphosphate + AMP (R11319, EC 2.7.4.3). Catalysed by adenylate kinase: BWZ20_11960.
D-Glyceraldehyde 3-phosphate + Pyruvate => 1-Deoxy-D-xylulose 5-phosphate. Pyruvate + D-Glyceraldehyde 3-phosphate <=> 1-Deoxy-D-xylulose 5-phosphate + CO2 (R05636, EC 2.2.1.7). Catalysed by 1-deoxy-D-xylulose-5-phosphate synthase: BWZ20_07785.
[Enzyme]-cysteine + L-Cysteine => [Enzyme]-S-sulfanylcysteine. [Enzyme]-cysteine + L-Cysteine <=> [Enzyme]-S-sulfanylcysteine + L-Alanine (R07460, EC 2.8.1.7). Catalysed by cysteine desulfurase: BWZ20_01050.

The pathway described above: Thiamine metabolism - Winogradskyella sp. J14-2
KEGG pathway wij00730
Class: Metabolism > Metabolism of cofactors and vitamins
